Cysteine Metabolism in an organism or community that the file does not name
Subsystem of TgondiiRH (maureencarey/paradigm), a genome-scale metabolic model of an organism or community that the file does not name. It holds 3 reactions and 1 gene.
The model file names no subsystems; reactions are grouped by the subsystem or pathway that their identifiers have in BiGG, VMH, KEGG or MetaCyc, so a group may be only a fragment of its pathway.

- ATP + GTP + H2O + Sulfate → Adenosine 5'-phosphosulfate + GDP + Phosphate + Diphosphate in the cytosol. Sulfate adenyltransferase (EC 2.7.7.4), encoded by TogoCp15-t26_1-p1.
- Adenosine 5'-phosphosulfate + ATP → ADP + H+ + 3'-Phosphoadenylyl sulfate in the cytosol. Adenylyl-sulfate kinase (EC 2.7.1.25), encoded by TogoCp15-t26_1-p1.
- H2O + Adenosine 3',5'-bisphosphate → AMP + Phosphate in the cytosol. 3',5'-bisphosphate nucleotidase (EC 3.1.3.97, 3.1.3.7), no gene assigned.